One subsystem of SRR22360836_bin.7 (ParkinsonLab/Chicken_microbiome), a genome-scale metabolic model of an organism or community that the file does not name: 3 reactions and 2 genes.

1. LL-2,6-Diaminoheptanedioate 2-epimerase, EC 5.1.1.7
   LL-2,6-Diaminopimelate <-> meso-2,6-Diaminopimelate  (cytosol)
   Genes: k141_99381_1877_1047

2. 2,3,4,5-Tetrahydrodipicolinate:NAD+ oxidoreductase, EC 1.17.1.8, 1.3.1.26
   H+ + NADH + (2S,4S)-4-Hydroxy-2,3,4,5-tetrahydrodipicolinate -> H2O + NAD + tetrahydrodipicolinate  (cytosol)
   Genes: k141_57401_6665_7642

3. 2,3,4,5-Tetrahydrodipicolinate:NADP+ oxidoreductase, EC 1.17.1.8, 1.3.1.26
   H+ + NADPH + (2S,4S)-4-Hydroxy-2,3,4,5-tetrahydrodipicolinate -> H2O + NADP + tetrahydrodipicolinate  (cytosol)
   Genes: k141_57401_6665_7642

Genes: k141_99381_1877_1047, k141_57401_6665_7642

Subsystem: L-lysine biosynthesis II